AGORA2 Escherichia coli KTE166: Galactose metabolism
Organism: Escherichia coli KTE166
15 reactions and 21 genes.

1. galactose-6-phosphate isomerase (GAL6PI), EC 5.3.1.26
   6-Phospho-D-galactose <-> D-Tagatose 6-phosphate  (cytosol)
   Genes: WKI_RS21520 or WP_000151734.1
   MetaNetX MNXR55526

2. Galactitol-1-phosphate dehydrogenase (GLTPD), EC 1.1.1.251
   Galactitol 1-phosphate + NAD+ <-> H+ + NADH + D-Tagatose 6-phosphate  (cytosol)
   Genes: (WP_000844220.1 or WKI_RS11520) or (WP_000844220.1 or WKI_RS11520)
   MetaNetX MNXR2713

3. galactonate dehydratase (GALCTND), EC 4.2.1.6
   D-Galactonate -> 2-Dehydro-3-deoxy-D-galactonate + H2O  (cytosol)
   Genes: WKI_RS03605 or WKI_RS03605
   MetaNetX MNXR2500

4. 2-dehydro-3-deoxygalactonokinase (DDGALK), EC 2.7.1.58
   2-Dehydro-3-deoxy-D-galactonate + ATP -> 2-Dehydro-3-deoxy-D-galactonate 6-phosphate + ADP + H+  (cytosol)
   Genes: WKI_RS03595
   MetaNetX MNXR33792

5. 2-dehydro-3-deoxy-6-phosphogalactonate aldolase (DDPGALA), EC 4.1.2.21
   2-Dehydro-3-deoxy-D-galactonate 6-phosphate <-> Glyceraldehyde 3-phosphate + Pyruvate  (cytosol)
   Genes: WKI_RS03600 or WKI_RS06860
   MetaNetX MNXR55208

6. Tagatose-bisphosphate aldolase (TGBPA), EC 4.1.2.40
   D-Tagatose 1,6-biphosphate <-> Dihydroxyacetone phosphate + Glyceraldehyde 3-phosphate  (cytosol)
   Genes: WKI_RS06465
   MetaNetX MNXR51075

7. galactitol-1-phosphate:NAD+ oxidoreductase (GTLPOR)
   Galactitol 1-phosphate + NAD+ <-> L-Tagatose 6-phosphate + NADH  (cytosol)
   Genes: WKI_RS11520 or WP_000844220.1

8. 3-Ketolactose galactohydrolase (KLGH)
   3-Ketolactose + H2O <-> 3-Keto-beta-D-galactose + beta D-glucose  (cytosol)
   Genes: WKI_RS20310

9. b-galactosidase (LACZ), EC 3.2.1.23
   H2O + Lactose -> D-Galactose + D-glucose  (cytosol)
   Genes: WKI_RS20310 or WKI_RS20310
   MetaNetX MNXR93705

10. Galactokinase (GALK), EC 2.7.1.6
   ATP + D-Galactose -> ADP + D-galactopyranose 1-phosphate + H+  (cytosol)
   Genes: WKI_RS18225 or WP_000053415.1
   MetaNetX MNXR32659

11. Galactose-1-Phosphate Uridylyltransferase (GALT), EC 2.7.7.10, 2.7.7.64
   D-galactopyranose 1-phosphate + H+ + UTP <-> Diphosphate + UDP-D-galactose(2-)  (cytosol)
   Genes: WP_000191508.1 or WKI_RS18220
   Rhea 14212; KEGG R00502; MetaNetX MNXR100014

12. UDPglucose 4-Epimerase (UDPG4E), EC 5.1.3.2
   UDPglucose <-> UDP-D-galactose(2-)  (cytosol)
   Genes: WP_001265438.1 or WKI_RS18215
   KEGG R00291; MetaNetX MNXR105057

13. UDPglucose-Hexose-1-Phosphate Uridylyltransferase (UGLT), EC 2.7.7.12
   D-galactopyranose 1-phosphate + UDPglucose <-> D-Glucose 1-phosphate + UDP-D-galactose(2-)  (cytosol)
   KEGG R00955; MetaNetX MNXR105090

14. UTP-Glucose-1-Phosphate Uridylyltransferase (GALU), EC 2.7.7.9
   D-Glucose 1-phosphate + H+ + UTP <-> Diphosphate + UDPglucose  (cytosol)
   Genes: WKI_RS15935 or WP_000718995.1 or WKI_RS11635
   MetaNetX MNXR69105

15. 1,4-Lactone hydroxyacylhydrolase (LHAH)
   1,4-Lactone + H2O <-> 4-Hydroxyacid + H+  (cytosol)
   Genes: WP_000152948.1 or WP_000635545.1

Genes: WKI_RS03595, WKI_RS03600, WKI_RS06860, WKI_RS21520, WP_000151734.1, WKI_RS03605, WKI_RS18225, WP_000053415.1, WP_000191508.1, WKI_RS18220, WKI_RS15935, WP_000718995.1, WKI_RS11635, WP_000844220.1, WKI_RS11520, WKI_RS20310, WP_000152948.1, WP_000635545.1, WKI_RS06465, WP_001265438.1, WKI_RS18215